Organism: Bos taurus
Category: Metabolic

Summary:
A triglyceride (TG, triacylglycerol, TAG, or triacylglyceride) is an ester derived from glycerol and three fatty acids. Triglycerides are the main constituents of body fat in humans and other animals, as well as vegetable fat. They are also present in the blood to enable the bidirectional transference of adipose fat and blood glucose from the liver, and are a major component of human skin oils (Wikipedia). De novo biosynthesis of triglycerides is also known as the phosphatidic acid pathway, and it is mainly associated with the liver and adipose tissue. All membrane-localized enzymes are coloured dark green in the image. First, dihydroxyacetone phosphate (or glycerone phosphate) from glycolysis is used by the cytosolic enzyme glycerol-3-phosphate dehydrogenase [NAD(+)] to synthesize sn-glycerol 3-phosphate. Second, the mitochondrial outer membrane enzyme glycerol-3-phosphate acyltransferase esterifies an acyl-group to the sn-1 position of sn-glycerol 3-phosphate to form 1-acyl-sn-glycerol 3-phosphate (lysophosphatidic acid or LPA). The next three steps are localized to the endoplasmic reticulum membrane. The enzyme 1-acyl-sn-glycerol-3-phosphate acyltransferase converts LPA into phosphatidic acid (1,2-diacyl-sn-glycerol 3-phosphate) by esterifying an acyl-group to the sn-2 position of the glycerol backbone. Next, magnesium-dependent phosphatidate phosphatase catalyzes the conversion of phosphatidic acid into diacylglycerol. Last, the enzyme diacylglycerol O-acyltransferase synthesizes triacylglycerol from diacylglycerol and a fatty acyl-CoA.

Steps:
1. NADH + Dihydroxyacetone phosphate + Hydrogen Ion => NAD + Glycerol 3-phosphate; enzyme: Glycerol-3-phosphate dehydrogenase [NAD(+)], cytoplasmic (GPD1)
2. Meadoyl-CoA + Glycerol 3-phosphate => Coenzyme A + LPA(20:3(5Z,8Z,11Z)/0:0); enzyme: Dihydroxyacetone phosphate acyltransferase (GNPAT)
3. Transport: LPA(20:3(5Z,8Z,11Z)/0:0) [Mitochondrial Outer Membrane] => LPA(20:3(5Z,8Z,11Z)/0:0) [Endoplasmic Reticulum Membrane]
4. Docosanoyl-CoA + LPA(20:3(5Z,8Z,11Z)/0:0) => Coenzyme A + PA(20:3(5Z,8Z,11Z)/22:0); enzyme: 1-acyl-sn-glycerol-3-phosphate acyltransferase alpha (AGPAT1)
5. Water + PA(20:3(5Z,8Z,11Z)/22:0) => Phosphate + DG(20:3(5Z,8Z,11Z)/22:0/0:0); enzyme: Lipin 1 (LPIN1)
6. Docosahexaenoyl-CoA + DG(20:3(5Z,8Z,11Z)/22:0/0:0) => TG(20:3(5Z,8Z,11Z)/22:0/22:6(4Z,7Z,10Z,13Z,16Z,19Z)) + Coenzyme A; enzyme: Diacylglycerol O-acyltransferase 1 (DGAT1)

Linked pathways:
Glycolysis via Dihydroxyacetone phosphate

Proteins:
Glycerol-3-phosphate dehydrogenase [NAD(+)], cytoplasmic (GPD1, Q5EA88); Dihydroxyacetone phosphate acyltransferase (GNPAT, A4IF87); Lipin 1 (LPIN1, E1BPE8); Diacylglycerol O-acyltransferase 1 (DGAT1, Q8MK44); 1-acyl-sn-glycerol-3-phosphate acyltransferase alpha (AGPAT1, Q95JH2)

Metabolites:
Coenzyme A; DG(20:3(5Z,8Z,11Z)/22:0/0:0); Dihydroxyacetone phosphate; Docosahexaenoyl-CoA; Docosanoyl-CoA; Glycerol 3-phosphate; Hydrogen Ion; LPA(20:3(5Z,8Z,11Z)/0:0); Meadoyl-CoA; NAD; NADH; PA(20:3(5Z,8Z,11Z)/22:0); Phosphate; TG(20:3(5Z,8Z,11Z)/22:0/22:6(4Z,7Z,10Z,13Z,16Z,19Z)); Water

Pathway: De Novo Triacylglycerol Biosynthesis TG(20:3(5Z,8Z,11Z)/22:0/22:6(4Z,7Z,10Z,13Z,16Z,19Z)) (SMP0076657, PW077673)